AGORA 1.03 Providencia stuartii ATCC 25827: Tryptophan metabolism
Organism: Providencia stuartii ATCC 25827
11 reactions and 11 genes.

1. Acetyl Coenzyme A C-Acetyltransferase, EC 2.3.1.9
   2 Acetyl-CoA ⇌ Acetoacetyl-CoA + CoA  (cytosol)
   Genes: 471874.6.peg.2308 or 471874.6.peg.2308 or 471874.6.peg.2953 or 471874.6.peg.2953 or 471874.6.peg.3372 or 471874.6.peg.3372

2. anthranilate synthase, EC 4.1.3.27
   chorismate + L-glutamine → anthranilate + L-glutamate(1-) + H+ + pyruvate  (cytosol)
   Genes: 471874.6.peg.1889 and 471874.6.peg.1890

3. anthranilate phosphoribosyltransferase, EC 2.4.2.18
   anthranilate + 5-Phospho-alpha-D-ribose 1-diphosphate → Diphosphate + N-(5-Phospho-D-ribosyl)anthranilate  (cytosol)
   Genes: 471874.6.peg.1891

4. phosphoribosylanthranilate isomerase, EC 5.3.1.24
   N-(5-Phospho-D-ribosyl)anthranilate ⇌ 1-(2-Carboxyphenylamino)-1-deoxy-D-ribulose 5-phosphate  (cytosol)
   Genes: 471874.6.peg.1892

5. indole-3-glycerol-phosphate synthase, EC 4.1.1.48
   1-(2-Carboxyphenylamino)-1-deoxy-D-ribulose 5-phosphate + H+ → C-(3-Indolyl)-glycerol 3-phosphate + CO2 + H2O  (cytosol)
   Genes: 471874.6.peg.1892

6. tryptophan synthase (indoleglycerol phosphate), EC 4.2.1.20
   C-(3-Indolyl)-glycerol 3-phosphate + L-serine → Glyceraldehyde 3-phosphate + H2O + L-tryptophan  (cytosol)
   Genes: 471874.6.peg.1893 and 471874.6.peg.1894

7. Tryptophanase (L-tryptophan) irreversible
   H2O + L-tryptophan → Indole + Ammonium + pyruvate  (cytosol)
   Genes: 471874.6.peg.3668

8. tryptophan synthase (indole), EC 4.2.1.122, 4.2.1.20
   Indole + L-serine → H2O + L-tryptophan  (cytosol)
   Genes: 471874.6.peg.1893 and 471874.6.peg.1894

9. tryptophan transaminase, EC 2.6.1.27
   2-Oxoglutarate + L-tryptophan ⇌ L-glutamate(1-) + Indolepyruvate  (cytosol)
   Genes: 471874.6.peg.910

10. tryptophan synthase (indoleglycerol phosphate), EC 4.1.2.8, 4.2.1.20
   C-(3-Indolyl)-glycerol 3-phosphate → Glyceraldehyde 3-phosphate + Indole  (cytosol)
   Genes: 471874.6.peg.1893 and 471874.6.peg.1894

11. anthranilate synthase 2, EC 4.1.3.27
   chorismate + Ammonium → anthranilate + H2O + H+ + pyruvate  (cytosol)
   Genes: 471874.6.peg.1889 and 471874.6.peg.1890